A KEGG organism pathway
Organism: Bacillus velezensis UCMB5113 (Prokaryotes > Bacteria > Bacilli > Bacillus)
Projected from a reference pathway through KEGG orthologs, so not all of it need apply to this organism.

## Reactions
* L-Methionine => S-Adenosyl-L-methionine. Orthophosphate + Diphosphate + S-Adenosyl-L-methionine <=> ATP + L-Methionine + H2O (R00177, EC 2.5.1.6). Catalysed by S-adenosylmethionine synthetase: metK (BASU_2698).
* 3-Dehydroshikimate => 3,5-Dehydroshikimate. 3-Dehydroshikimate + NADP+ <=> 3,5-Dehydroshikimate + NADPH + H+ (R12885, EC 1.1.1.25). Catalysed by shikimate dehydrogenase: aroE (BASU_2319).

The pathway described above: Biosynthesis of various plant secondary metabolites - Bacillus velezensis UCMB5113
KEGG pathway bamn00999
Class: Metabolism > Biosynthesis of other secondary metabolites
